1622075.0 (lanl/friendlyNets): Sulfur metabolism
Organism: Olsenella massiliensis
3 reactions and 1 gene.
The model file names no subsystems; reactions are grouped by the subsystem or pathway that their identifiers have in BiGG, VMH, KEGG or MetaCyc, so a group may be only a fragment of its pathway.

reaction | equation | compartment | EC | gene rule | PMID
rxn05239_c0: adenosine 3',5'-bisphosphate,sulfite:oxidized-thioredoxin oxidoreductase (3'-phosphoadenosine-5'-phosphosulfate -forming) | 3-phosphoadenylylsulfate + trdrd => Adenosine 3-5-bisphosphate + H+ + Sulfite + trdox | cytosol | 1.8.4.8 | WP_058270857.1 | -
rxn16341_c0: hydrogen-sulfide:flavocytochrome c oxidoreductase | 2 Cytochrome c3+ + H2S => S + H+ + 2 Cytochrome c2+ | cytosol | 1.8.2.3 | - | -
rxn40040_c0 | 5 H2O + 8 Cytochrome c3+ + H2S2O3 => 2 Sulfate + 11 H+ + 8 Cytochrome c2+ | cytosol | - | - | -